1267754.3 (emmamglass/PATHGENN): Glycerophospholipid metabolism
Organism: Corynebacterium urealyticum DSM 7111
12 reactions and 12 genes.
The model file names no subsystems; reactions are grouped by the subsystem or pathway that their identifiers have in BiGG, VMH, KEGG or MetaCyc, so a group may be only a fragment of its pathway.
Identifiers like xph:XppCFBP6546_13635 are KEGG genes, often of other species, which seem to stand in for this genome's matching genes.

1. cardiolipin synthase, EC 2.7.8.-
   2 Phosphatidylglycerol <=> Cardiolipin + Glycerol  (cytosol)
   Genes: xph:XppCFBP6546_13635 or cur:cu1725

2. Glycerophosphodiester phosphodiesterase (Glycerophosphoethanolamine), EC 3.1.4.2, 3.1.4.46
   Glycerophosphoethanolamine + H2O => Aminoethanol + H+ + Glycerol-3-phosphate  (cytosol)
   Genes: cur:cu0124

3. CDPdiacylglycerol:sn-glycerol-3-phosphate 3-phosphatidyltransferase, EC 2.7.8.5
   CDP-diacylglycerol + Glycerol-3-phosphate <=> Phosphatidylglycerophosphate + CMP + H+  (cytosol)
   Genes: cur:cu0927 or cur:cu0866

4. 1.1.1.8-RXN, EC 1.1.1.94
   NAD + Glycerol-3-phosphate <=> NADH + H+ + Glycerone-phosphate  (cytosol)
   Genes: cua:CU7111_0764

5. Glycerol-3-Phosphate Dehydrogenase (Nad(P)+)-(Nadp), EC 1.1.1.94
   NADP + Glycerol-3-phosphate <=> NADPH + H+ + Glycerone-phosphate  (cytosol)
   Genes: cua:CU7111_0764

6. CTP:sn-glycerol-3-phosphate cytidylyltransferase, EC 2.7.7.39
   CTP + Glycerol-3-phosphate => CDPglycerol + PPi  (cytosol)

7. Phosphatidylethanolamine phosphatidohydrolase, EC 3.1.4.4
   H2O + Phosphatidylethanolamine <=> H+ + Aminoethanol + 1,2-diacyl-sn-glycerol 3-phosphate  (cytosol)
   Genes: mcg:GL4_0147

8. Phosphatidylcholine phosphatidohydrolase, EC 3.1.4.4
   Lecithin + H2O <=> H+ + Choline + 1,2-diacyl-sn-glycerol 3-phosphate  (cytosol)
   Genes: mcg:GL4_0147

9. CTP:phosphatidate cytidyltransferase, EC 2.7.7.41
   CTP + 1,2-diacyl-sn-glycerol 3-phosphate <=> PPi + CDP-diacylglycerol  (cytosol)
   Genes: cua:CU7111_0808

10. Sn-Glycero-3-Phosphocholine Glycerophosphohydrolase, EC 3.1.4.2, 3.1.4.46
   Glycerophosphocholine + H2O => Choline + H+ + Glycerol-3-phosphate  (cytosol)
   Genes: cur:cu0124

11. Phsophatidyl-L-serine carboxy-lyase, EC 4.1.1.65
   ps_BS + H+ <=> Phosphatidylethanolamine + CO2  (cytosol)
   Genes: laj:A0128_11655 or lbj:LBJ_1632 or tpar:AV541_04870

12. Geranylgeranyl Diphosphate:Sn-3-O-(Geranylgeranyl)Glycerol 1-Phosphate Geranylgeranyltransferase, EC 2.5.1.42
   Geranylgeranyl diphosphate + sn-3-O-(Geranylgeranyl)glycerol 1-phosphate => 2,3-Bis-O-(geranylgeranyl)glycerol 1-phosphate + PPi + H+  (cytosol)
   Genes: sacd:HS1genome_2384

Genes: cur:cu0927, cur:cu0866, cua:CU7111_0764, xph:XppCFBP6546_13635, cur:cu1725, cur:cu0124, laj:A0128_11655, lbj:LBJ_1632, tpar:AV541_04870, sacd:HS1genome_2384, mcg:GL4_0147, cua:CU7111_0808